AGORA2 Acinetobacter baumannii AB TG2026: Pentose and glucuronate interconversions
Organism: Acinetobacter baumannii AB TG2026
4 reactions and 6 genes.

reaction | equation | compartment | EC | gene rule | PMID
2,5-dioxopentanoate:NADP+ 5-oxidoreductase | 2,5-Dioxopentanoate + H2O + NADP+ <=> 2-Oxoglutarate + 2 H+ + NADPH | cytosol | 1.2.1.3, 1.2.1.26 | B774_RS22880 or B774_RS22980 or B774_RS0119835 | -
arabinose-5-phosphate isomerase | D-ribulose 5-phosphate(2-) <=> D-Arabinose 5-phosphate | cytosol | 5.3.1.13 | B774_RS0117720 | -
L-ribulose-5-phosphate 3-epimerase | L-Ribulose 5-phosphate <=> L-Xylulose 5-phosphate | cytosol | 5.1.3.22, 5.-.-.- | 1221277.3.1468_38.peg | -
D-Xylonate hydro-lyase | D-Xylonate => 2-Dehydro-3-deoxy-D-xylonate + H2O | cytosol | 4.2.1.82 | B774_RS0105415 | -